One subsystem of Path2Models BMID000000142539, a genome-scale metabolic model of Wolbachia endosymbiont of Onchocerca ochengi: 12 reactions and 11 genes.
The model assigns no subsystems; reactions are grouped by the KEGG pathway of their KEGG reaction, so a group may be only a fragment of its pathway. Arrows are two-way because the pipeline did not curate directions.

1. succinyl-CoA:glycine C-succinyltransferase (decarboxylating), EC 2.3.1.37
   H(+) + glycine + succinyl-CoA(5-) <=> CoA + CO(2) + 5-aminolevulinate  (intracellular)
   Genes: wOo_05590
   KEGG R00830

2. 5-aminolevulinate hydro-lyase (adding 5-aminolevulinate and cyclizing; porphobilinogen-forming), EC 4.2.1.24
   H(+) + 2 H2O + porphobilinogen(1-) <=> 2 5-aminolevulinate  (intracellular)
   Genes: wOo_08340
   KEGG R00036

3. Coproporphyrinogen:oxygen oxidoreductase(decarboxylating), EC 1.3.3.3
   2 H(+) + dioxygen + coproporphyrinogen III(4-) <=> 2 CO(2) + 2 H2O + protoporphyrinogen(2-)  (intracellular)
   Genes: wOo_05940
   KEGG R03220

4. Uroporphyrinogen-III carboxy-lyase, EC 4.1.1.37
   4 H(+) + uroporphyrinogen III(8-) <=> 4 CO(2) + coproporphyrinogen III(4-)  (intracellular)
   Genes: wOo_04390
   KEGG R03197

5. Uroporphyrinogen I carboxy-lyase, EC 4.1.1.37
   4 H(+) + uroporphyrinogen I <=> 4 CO(2) + coproporphyrinogen I  (intracellular)
   Genes: wOo_04390
   KEGG R04972

6. coproporphyrinogen-III:S-adenosyl-L-methionine oxidoreductase(decarboxylating), EC 1.3.99.22
   2 CO(2) + 2 5'-deoxyadenosine + protoporphyrinogen(2-) + 2 L-methionine zwitterion <=> 2 S-adenosyl-L-methionine + coproporphyrinogen III(4-)  (intracellular)
   Genes: wOo_05940
   KEGG R06895

7. protoheme IX farnesyltransferase, EC 2.5.1.-
   H2O + heme b + Farnesyl diphosphate <=> diphosphate(3-) + ferroheme o  (intracellular)
   Genes: wOo_05800
   KEGG R07411

8. R07412
   ferroheme o <=> heme a  (intracellular)
   Genes: wOo_00530
   KEGG R07412

9. L-glutamate:tRNA(Glu) ligase (AMP-forming), EC 6.1.1.17, 6.1.1.24
   ATP + L-glutamate + tRNA(Glu) <=> diphosphate(3-) + AMP + L-glutamyl-tRNA(Glu)  (intracellular)
   Genes: wOo_00560 or wOo_05180
   KEGG R05578

10. protoheme ferro-lyase (protoporphyrin-forming), EC 4.99.1.1
   2 H(+) + heme b <=> Fe(2+) + Protoporphyrin  (intracellular)
   Genes: wOo_06490
   KEGG R00310

11. Hydroxymethylbilane hydro-lyase(cyclizing), EC 4.2.1.75
   H2O + uroporphyrinogen III(8-) <=> preuroporphyrinogen(8-)  (intracellular)
   Genes: wOo_06380
   KEGG R03165

12. porphobilinogen:(4-[2-carboxyethyl]-3-[carboxymethyl]pyrrol-2-yl)methyltransferase (hydrolysing), EC 2.5.1.61, 4.2.1.24, 4.3.1.8
   H2O + 4 porphobilinogen(1-) <=> 4 NH4(+) + preuroporphyrinogen(8-)  (intracellular)
   Genes: wOo_06600
   KEGG R00084

Genes: wOo_05590, wOo_05940, wOo_05800, wOo_06490, wOo_04390, wOo_06380, wOo_06600, wOo_08340, wOo_00560, wOo_05180, wOo_00530

Subsystem: Porphyrin and chlorophyll metabolism